Thiamine metabolism in Mycoplasmoides pneumoniae M129-B7
Subsystem of 1238993.3 (emmamglass/PATHGENN), a genome-scale metabolic model of Mycoplasmoides pneumoniae M129-B7. It holds 3 reactions and 3 genes.
The model file names no subsystems; reactions are grouped by the subsystem or pathway that their identifiers have in BiGG, VMH, KEGG or MetaCyc, so a group may be only a fragment of its pathway.
Gene identifiers with a prefix, such as mpn:MPN249, appear to be sequence matches in KEGG and can belong to other species.

reaction | equation | compartment | EC | gene rule | PMID
rxn31790_c: Thiamin Diphosphate Phosphohydrolase | H2O + TPP ⇌ Phosphate + H+ + Thiamine phosphate | cytosol | 3.6.1.15 | mpn:MPN249 or psuu:Psuf_007680 | -
rxn01538_c: ATP:thiamine phosphotransferase | Thiamine phosphate + ADP → Thiamin + ATP | cytosol | 2.7.1.89 | mict:FIU95_11690 | -
rxn33098_c: Rxnqt-4191.D | H2O + Thiamine phosphate → Phosphate + H+ + Thiamin | cytosol | 3.1.3.-, 3.1.3.100, 3.1.3.2 | mpn:MPN249 or psuu:Psuf_007680 | -

Genes: mict:FIU95_11690, mpn:MPN249, psuu:Psuf_007680